One subsystem of KBase model GCF_000248095.2, a genome-scale metabolic model of Limosilactobacillus mucosae LM1: 4 reactions and 3 genes.
The model file names no subsystems; reactions are grouped by the subsystem or pathway that their identifiers have in BiGG, VMH, KEGG or MetaCyc, so a group may be only a fragment of its pathway.

reaction | equation | compartment | EC | gene rule | PMID
(S)-malate:NAD+ oxidoreductase | NAD + L-Malate ⇌ NADH + Oxaloacetate + H+ | cytosol | 1.1.1.299, 1.1.1.37 | LBLM1_RS06535 | -
(S)-malate hydro-lyase (fumarate-forming) | L-Malate ⇌ H2O + Fumarate | cytosol | 4.2.1.2 | LBLM1_RS01155 | -
Isocitrate:NADP+ oxidoreductase (decarboxylating) | NADP + Isocitrate ⇌ NADPH + H+ + Oxalosuccinate | cytosol | 1.1.1.42 | LBLM1_RS04940 | -
oxalosuccinate carboxy-lyase (2-oxoglutarate-forming) | H+ + Oxalosuccinate → CO2 + 2-Oxoglutarate | cytosol | 1.1.1.42, 4.1.1.- | LBLM1_RS04940 | -

Subsystem: Citrate cycle (TCA cycle)